Glyoxylate and dicarboxylate metabolism - Pseudomonas sp. KUIN-1
KEGG pathway psku00630
Organism: Pseudomonas sp. KUIN-1 (Prokaryotes > Bacteria > other Gammaproteobacteria > Pseudomonas)
Projected from a reference pathway through KEGG orthologs, so not all of it need apply to this organism.
Class: Metabolism > Carbohydrate metabolism

## Glyoxylate cycle (module M00012, partly present)
1. Acetyl-CoA + Oxaloacetate <=> Citrate. Citrate + CoA <=> Acetyl-CoA + H2O + Oxaloacetate (R00351, EC 2.3.3.1). Catalysed by citrate synthase: KUIN1_19880.
2. Citrate <=> cis-Aconitate. Citrate <=> cis-Aconitate + H2O (R01325, EC 4.2.1.3). Catalysed by aconitate hydratase: KUIN1_33670; aconitate hydratase 2 / 2-methylisocitrate dehydratase: KUIN1_17120.
3. cis-Aconitate <=> Isocitrate. Isocitrate <=> cis-Aconitate + H2O (R01900, EC 4.2.1.3). Catalysed by aconitate hydratase: KUIN1_33670; aconitate hydratase 2 / 2-methylisocitrate dehydratase: KUIN1_17120.
4. Isocitrate => Glyoxylate. Isocitrate <=> Succinate + Glyoxylate (R00479, EC 4.1.3.1). Catalysed by isocitrate/methylisocitrate lyase: KUIN1_31500.
5. Acetyl-CoA + Glyoxylate <=> (S)-Malate. (S)-Malate + CoA <=> Acetyl-CoA + H2O + Glyoxylate (R00472, EC 2.3.3.9). Catalysed by malate synthase: glcB (KUIN1_47040).
6. (S)-Malate <=> Oxaloacetate. Reaction R00342. No gene is listed for this step.

## Further reactions
* Acetyl-CoA => Acetoacetyl-CoA. 2 Acetyl-CoA <=> CoA + Acetoacetyl-CoA (R00238, EC 2.3.1.9). Catalysed by acetyl-CoA C-acetyltransferase: KUIN1_27170, KUIN1_29500, KUIN1_06600, KUIN1_08390.
* (R)-3-Hydroxybutanoyl-CoA => Crotonoyl-CoA. (R)-3-Hydroxybutanoyl-CoA <=> Crotonoyl-CoA + H2O (R03027, EC 4.2.1.55). Catalysed by 3-hydroxybutyryl-CoA dehydratase: KUIN1_38000.
* Propanoyl-CoA => (S)-Methylmalonyl-CoA. ATP + Propanoyl-CoA + HCO3- <=> ADP + Orthophosphate + (S)-Methylmalonyl-CoA (R01859, EC 6.4.1.3). Catalysed by acetyl-CoA/propionyl-CoA/long-chain acyl-CoA carboxylase, biotin carboxylase, biotin carboxyl carrier protein: KUIN1_05110.
* 2-Phosphoglycolate => Glycolate. 2-Phosphoglycolate + H2O <=> Glycolate + Orthophosphate (R01334, EC 3.1.3.18). Catalysed by phosphoglycolate phosphatase: KUIN1_46110, KUIN1_16230.
* Glycolate + Oxygen <=> Glyoxylate + Hydrogen peroxide (R00475, EC 1.1.3.15). Catalysed by glycolate dehydrogenase FAD-linked subunit: KUIN1_32910; glycolate dehydrogenase FAD-binding subunit: glcE (KUIN1_32920); glycolate dehydrogenase iron-sulfur subunit: KUIN1_32930.
* Hydrogen peroxide => Oxygen. 2 Hydrogen peroxide <=> Oxygen + 2 H2O (R00009, EC 1.11.1.6). Catalysed by catalase: KUIN1_33130, KUIN1_45240, KUIN1_02820.
* Glycine => L-Serine. 5,10-Methylenetetrahydrofolate + Glycine + H2O <=> Tetrahydrofolate + L-Serine (R00945, EC 2.1.2.1). Catalysed by glycine hydroxymethyltransferase: glyA1 (KUIN1_42700), glyA2 (KUIN1_47170).
* Hydroxypyruvate => D-Glycerate. D-Glycerate + NAD+ <=> Hydroxypyruvate + NADH + H+ (R01388, EC 1.1.1.81). Catalysed by glyoxylate/hydroxypyruvate/2-ketogluconate reductase: KUIN1_10820; glyoxylate/hydroxypyruvate reductase: KUIN1_01420.
* Hydroxypyruvate => D-Glycerate. D-Glycerate + NADP+ <=> Hydroxypyruvate + NADPH + H+ (R01392, EC 1.1.1.79, 1.1.1.81). Catalysed by glyoxylate/hydroxypyruvate/2-ketogluconate reductase: KUIN1_10820; glyoxylate/hydroxypyruvate reductase: KUIN1_01420.
* Glycine => Ammonia. Glycine + Tetrahydrofolate + NAD+ <=> 5,10-Methylenetetrahydrofolate + Ammonia + CO2 + NADH + H+ (R01221, EC 1.4.1.27). Catalysed by glycine cleavage system P protein (glycine dehydrogenase): gcvP (KUIN1_11380); dihydrolipoyl dehydrogenase: KUIN1_19950; glycine cleavage system T protein (aminomethyltransferase): gcvT (KUIN1_02480), KUIN1_11370; glycine cleavage system H protein: gcvH_1 (KUIN1_02490), gcvH_2 (KUIN1_11390).
* Glycolate <=> Glyoxylate. Glycolate + NADP+ <=> Glyoxylate + NADPH + H+ (R00465, EC 1.1.1.79). Catalysed by glyoxylate/hydroxypyruvate/2-ketogluconate reductase: KUIN1_10820; glyoxylate/hydroxypyruvate reductase: KUIN1_01420.
* Glycolate => Glyoxylate. Glycolate + Acceptor <=> Glyoxylate + Reduced acceptor (R00476, EC 1.1.99.14). Catalysed by glycolate dehydrogenase FAD-linked subunit: KUIN1_32910; glycolate dehydrogenase FAD-binding subunit: glcE; glycolate dehydrogenase iron-sulfur subunit: KUIN1_32930.
* L-Glutamate => L-Glutamine. ATP + L-Glutamate + Ammonia <=> ADP + Orthophosphate + L-Glutamine (R00253, EC 6.3.1.2). Catalysed by glutamine synthetase: KUIN1_22710, KUIN1_34600, KUIN1_48250, KUIN1_49110, KUIN1_49120.
* D-Glycerate => 2-Phospho-D-glycerate. D-Glycerate + ATP <=> 2-Phospho-D-glycerate + ADP (R08572, EC 2.7.1.165). Catalysed by glycerate 2-kinase: KUIN1_30650.
* Acetate => Acetyl-CoA. ATP + Acetate + CoA <=> AMP + Diphosphate + Acetyl-CoA (R00235, EC 6.2.1.1). Catalysed by acetyl-CoA synthetase: acsA (KUIN1_35370).
* 4-Hydroxy-2-oxoglutarate <=> Pyruvate + Glyoxylate (R00470, EC 4.1.3.42). Catalysed by 2-dehydro-3-deoxyphosphogluconate aldolase / (4S)-4-hydroxy-2-oxoglutarate aldolase: KUIN1_11680.
* N-Formylderivatives => Formate. Formamide + H2O <=> Formate + Ammonia (R00524, EC 3.5.1.49). Catalysed by formamidase: amiF (KUIN1_12160).
* N-Formylderivatives => Formate. N-Formyl-L-glutamate + H2O <=> Formate + L-Glutamate (R00525, EC 3.5.1.68). Catalysed by N-formylglutamate deformylase: KUIN1_48450.
* N-Formylderivatives => Formate. 10-Formyltetrahydrofolate + H2O <=> Formate + Tetrahydrofolate (R00944, EC 3.5.1.10). Catalysed by formyltetrahydrofolate deformylase: purU_1 (KUIN1_22220), purU_2 (KUIN1_39940), purU_3 (KUIN1_47220).
* meso-Tartaric acid <=> 2-Hydroxy-3-oxosuccinate. meso-Tartaric acid + NAD+ <=> 2-Hydroxy-3-oxosuccinate + NADH + H+ (R02545, EC 1.1.1.93). Catalysed by tartrate dehydrogenase/decarboxylase / D-malate dehydrogenase: KUIN1_23890.
* (R,R)-Tartaric acid <=> 2-Hydroxy-3-oxosuccinate. (R,R)-Tartaric acid + NAD+ <=> 2-Hydroxy-3-oxosuccinate + NADH + H+ (R06180, EC 1.1.1.93). Catalysed by tartrate dehydrogenase/decarboxylase / D-malate dehydrogenase: KUIN1_23890.

## Modules complete in this genome
* Glycine cleavage system (M00621)
